A KEGG organism pathway
Organism: Pseudonocardia sp. DSM 110487 (Prokaryotes > Bacteria > Actinomycetota > Pseudonocardia)
Derived from the reference map by orthology, which does not show that the pathway is active here.
Only part of this genome's gene assignments is listed here.

[Genes]
K1T35_40860: undecaprenyl/decaprenyl-phosphate alpha-N-acetylglucosaminyl 1-phosphate transferase [K02851; EC 2.7.8.33, 2.7.8.35]

Name of this pathway: O-Antigen repeat unit biosynthesis - Pseudonocardia sp. DSM 110487
KEGG pathway psds00542
Class: Metabolism > Glycan biosynthesis and metabolism
